A KEGG organism pathway
Organism: Fructilactobacillus lindneri (Prokaryotes > Bacteria > Bacilli > Fructilactobacillus)
Genes are placed on KEGG's reference pathway by orthology. The organism may not use every step.

[Reaction sequence 1]
(1) Glycerone phosphate <=> D-Glyceraldehyde 3-phosphate. D-Glyceraldehyde 3-phosphate <=> Glycerone phosphate (R01015, EC 5.3.1.1). Catalysed by triosephosphate isomerase (TIM): AYR59_06935.
(2) D-Glyceraldehyde 3-phosphate <=> 3-Phospho-D-glyceroyl phosphate. D-Glyceraldehyde 3-phosphate + Orthophosphate + NAD+ <=> 3-Phospho-D-glyceroyl phosphate + NADH + H+ (R01061, EC 1.2.1.12). Catalysed by glyceraldehyde 3-phosphate dehydrogenase (phosphorylating): AYR59_06945.
(3) 3-Phospho-D-glyceroyl phosphate <=> 3-Phospho-D-glycerate. ATP + 3-Phospho-D-glycerate <=> ADP + 3-Phospho-D-glyceroyl phosphate (R01512, EC 2.7.2.3). Catalysed by phosphoglycerate kinase: AYR59_06940.
(4) 3-Phospho-D-glycerate <=> 2-Phospho-D-glycerate. 2-Phospho-D-glycerate <=> 3-Phospho-D-glycerate (R01518, EC 5.4.2.11). Catalysed by 2,3-bisphosphoglycerate-dependent phosphoglycerate mutase: AYR59_00145, gpmA (AYR59_00505).
(5) 2-Phospho-D-glycerate <=> Phosphoenolpyruvate. 2-Phospho-D-glycerate <=> Phosphoenolpyruvate + H2O (R00658, EC 4.2.1.11). Catalysed by enolase 1/2/3: eno (AYR59_06930).
(6) Phosphoenolpyruvate => Pyruvate. ATP + Pyruvate <=> ADP + Phosphoenolpyruvate (R00200, EC 2.7.1.40). Catalysed by pyruvate kinase: AYR59_05295.

[Reaction sequence 2]
(1) beta-D-Glucose 6-phosphate => D-Glucono-1,5-lactone 6-phosphate. beta-D-Glucose 6-phosphate + NADP+ <=> D-Glucono-1,5-lactone 6-phosphate + NADPH + H+ (R02736, EC 1.1.1.363, 1.1.1.49). Catalysed by glucose-6-phosphate 1-dehydrogenase: AYR59_02370. Alternatively: beta-D-Glucose 6-phosphate + NAD+ <=> D-Glucono-1,5-lactone 6-phosphate + NADH + H+ (R10907, EC 1.1.1.363). Catalysed by glucose-6-phosphate 1-dehydrogenase: AYR59_02370.
(2) D-Glucono-1,5-lactone 6-phosphate => 6-Phospho-D-gluconate. D-Glucono-1,5-lactone 6-phosphate + H2O <=> 6-Phospho-D-gluconate (R02035, EC 3.1.1.31). Catalysed by 6-phosphogluconolactonase: AYR59_00460, AYR59_06815.
(3) 6-Phospho-D-gluconate => D-Ribulose 5-phosphate. 6-Phospho-D-gluconate + NADP+ <=> D-Ribulose 5-phosphate + CO2 + NADPH + H+ (R01528, EC 1.1.1.44). Catalysed by 6-phosphogluconate dehydrogenase: AYR59_02365. Alternatively: 6-Phospho-D-gluconate + NAD+ <=> D-Ribulose 5-phosphate + CO2 + NADH + H+ (R10221, EC 1.1.1.343). Catalysed by 6-phosphogluconate dehydrogenase: AYR59_02365.

[Reaction sequence 3]
(1) D-Fructose 6-phosphate <=> D-arabino-Hex-3-ulose 6-phosphate. D-arabino-Hex-3-ulose 6-phosphate <=> D-Fructose 6-phosphate (R05339, EC 5.3.1.27). Catalysed by 6-phospho-3-hexuloisomerase: AYR59_00775.
(2) D-arabino-Hex-3-ulose 6-phosphate <=> D-Ribulose 5-phosphate. D-Ribulose 5-phosphate + Formaldehyde <=> D-arabino-Hex-3-ulose 6-phosphate (R05338, EC 4.1.2.43). Catalysed by 3-hexulose-6-phosphate synthase: AYR59_00780.
(3) D-Ribulose 5-phosphate <=> D-Ribose 5-phosphate. D-Ribose 5-phosphate <=> D-Ribulose 5-phosphate (R01056, EC 5.3.1.6). Catalysed by ribose 5-phosphate isomerase A: AYR59_00135.

[Reaction sequence 4]
(1) Acetyl-CoA <=> Acetyl phosphate. Acetyl-CoA + Orthophosphate <=> CoA + Acetyl phosphate (R00230, EC 2.3.1.8). Catalysed by phosphate acetyltransferase: AYR59_06895.
(2) Acetyl phosphate <=> Acetate. ATP + Acetate <=> ADP + Acetyl phosphate (R00315, EC 2.7.2.1). Catalysed by acetate kinase: AYR59_06235.

[Reaction sequence 5 (genes listed for only part of it)]
(1) beta-D-Glucose 6-phosphate => D-Glucono-1,5-lactone 6-phosphate. Reaction R02736 (AYR59_02370), as in step 1 of reaction sequence 2. Alternatively: Reaction R10907 (AYR59_02370), as in step 1 of reaction sequence 2.
(2) D-Glucono-1,5-lactone 6-phosphate => 6-Phospho-D-gluconate. Reaction R02035 (AYR59_00460, AYR59_06815), as in step 2 of reaction sequence 2.
(3) 6-Phospho-D-gluconate => D-Ribulose 5-phosphate. Reaction R01528 (AYR59_02365), as in step 3 of reaction sequence 2. Alternatively: Reaction R10221 (AYR59_02365), as in step 3 of reaction sequence 2.
(4) D-Ribulose 5-phosphate <=> D-Xylulose 5-phosphate (R01529, EC 5.1.3.1). Catalysed by ribulose-phosphate 3-epimerase: AYR59_05690.
(5) From the product of step 3: D-Ribulose 5-phosphate <=> D-Ribose 5-phosphate. Reaction R01056 (AYR59_00135), as in step 3 of reaction sequence 3.
(6) D-Ribose 5-phosphate + D-Xylulose 5-phosphate <=> Sedoheptulose 7-phosphate + D-Glyceraldehyde 3-phosphate. Reaction R01641. No gene is listed for this step.
(7) Sedoheptulose 7-phosphate + D-Glyceraldehyde 3-phosphate <=> D-Erythrose 4-phosphate + D-Fructose 6-phosphate. Reaction R08575. No gene is listed for this step.
(8) D-Erythrose 4-phosphate + D-Xylulose 5-phosphate <=> D-Fructose 6-phosphate + D-Glyceraldehyde 3-phosphate. Reaction R01067. No gene is listed for this step.
(9) D-Fructose 6-phosphate <=> alpha-D-Glucose 6-phosphate. alpha-D-Glucose 6-phosphate <=> D-Fructose 6-phosphate (R13199, EC 5.3.1.9). Catalysed by glucose-6-phosphate isomerase: pgi (AYR59_06750).
(10) alpha-D-Glucose 6-phosphate <=> beta-D-Glucose 6-phosphate (R02739, EC 5.3.1.9). Catalysed by glucose-6-phosphate isomerase: pgi.

[Further reactions]
  Acetyl-CoA => Malonyl-CoA. ATP + Acetyl-CoA + HCO3- <=> ADP + Orthophosphate + Malonyl-CoA (R00742, EC 6.4.1.2). Catalysed by acetyl-CoA carboxylase, biotin carboxylase subunit: AYR59_03015; acetyl-CoA carboxylase carboxyl transferase subunit alpha: AYR59_03025; acetyl-CoA carboxylase carboxyl transferase subunit beta: AYR59_03020; acetyl-CoA carboxylase biotin carboxyl carrier protein: AYR59_03005.
  Acetoacetyl-CoA <=> Acetyl-CoA. 2 Acetyl-CoA <=> CoA + Acetoacetyl-CoA (R00238, EC 2.3.1.9). Catalysed by acetyl-CoA C-acetyltransferase: AYR59_01950.
  alpha-D-Glucose => alpha-D-Glucose 6-phosphate. ATP + alpha-D-Glucose <=> ADP + alpha-D-Glucose 6-phosphate (R01786, EC 2.7.1.2). Catalysed by glucokinase: AYR59_05810.
  Hydrogen peroxide => Oxygen. 2 Hydrogen peroxide <=> Oxygen + 2 H2O (R00009, EC 1.11.1.6). Catalysed by catalase: AYR59_01725.
  Glycine => L-Serine. 5,10-Methylenetetrahydrofolate + Glycine + H2O <=> Tetrahydrofolate + L-Serine (R00945, EC 2.1.2.1). Catalysed by glycine hydroxymethyltransferase: glyA (AYR59_03225), glyA (AYR59_06590).
  (S)-Malate <=> Pyruvate. (S)-Malate + NAD+ <=> Pyruvate + CO2 + NADH + H+ (R00214, EC 1.1.1.38). Catalysed by malate dehydrogenase (oxaloacetate-decarboxylating): AYR59_01575, AYR59_07255.
  Formate + Tetrahydrofolate => 10-Formyltetrahydrofolate. Tetrahydrofolate + Formate + ATP <=> ADP + Orthophosphate + 10-Formyltetrahydrofolate (R00943, EC 6.3.4.3). Catalysed by formate--tetrahydrofolate ligase: AYR59_03615.
  10-Formyltetrahydrofolate => 5,10-Methenyltetrahydrofolate. 5,10-Methenyltetrahydrofolate + H2O <=> 10-Formyltetrahydrofolate + H+ (R01655, EC 3.5.4.9). Catalysed by methylenetetrahydrofolate dehydrogenase (NADP+) / methenyltetrahydrofolate cyclohydrolase: AYR59_05755.
  5,10-Methenyltetrahydrofolate => 5,10-Methylenetetrahydrofolate. 5,10-Methylenetetrahydrofolate + NADP+ <=> 5,10-Methenyltetrahydrofolate + NADPH (R01220, EC 1.5.1.5). Catalysed by methylenetetrahydrofolate dehydrogenase (NADP+) / methenyltetrahydrofolate cyclohydrolase: AYR59_05755.
  5,10-Methylenetetrahydrofolate => 5-Methyltetrahydrofolate. 5-Methyltetrahydrofolate + NAD+ <=> 5,10-Methylenetetrahydrofolate + NADH + H+ (R07168, EC 1.5.1.54). Catalysed by methylenetetrahydrofolate reductase (NADH): AYR59_03415.
  3-Phospho-D-glycerate => 3-Phosphonooxypyruvate. 3-Phospho-D-glycerate + NAD+ <=> 3-Phosphonooxypyruvate + NADH + H+ (R01513, EC 1.1.1.95). Catalysed by D-3-phosphoglycerate dehydrogenase / 2-oxoglutarate reductase: AYR59_00805.
  D-Ribose 5-phosphate <=> 5-Phospho-alpha-D-ribose 1-diphosphate. ATP + D-Ribose 5-phosphate <=> AMP + 5-Phospho-alpha-D-ribose 1-diphosphate (R01049, EC 2.7.6.1). Catalysed by ribose-phosphate pyrophosphokinase: AYR59_00370, AYR59_04405.
  alpha-D-Glucose 6-phosphate <=> beta-D-Fructose 6-phosphate (R02740, EC 5.3.1.9). Catalysed by glucose-6-phosphate isomerase: pgi.
  D-Gluconic acid => 6-Phospho-D-gluconate. ATP + D-Gluconic acid <=> ADP + 6-Phospho-D-gluconate (R01737, EC 2.7.1.12). Catalysed by gluconokinase: AYR59_03980.
  Links beta-D-Glucose and D-Glucono-1,5-lactone. beta-D-Glucose + NAD+ <=> D-Glucono-1,5-lactone + NADH + H+ (R01520, EC 1.1.1.47). Catalysed by glucose 1-dehydrogenase: AYR59_02655.
  Links beta-D-Glucose and D-Glucono-1,5-lactone. beta-D-Glucose + NADP+ <=> D-Glucono-1,5-lactone + NADPH + H+ (R01521, EC 1.1.1.47). Catalysed by glucose 1-dehydrogenase: AYR59_02655.

The pathway described above: Carbon metabolism - Fructilactobacillus lindneri
KEGG pathway lle01200
Class: Pathway map

[Modules complete in this genome]
  Glycolysis, core module involving three-carbon compounds (M00002)
  PRPP biosynthesis, ribose-5P => PRPP (M00005)
  Pentose phosphate pathway, oxidative phase, glucose-6P => ribulose-5P (M00006)
  Phosphate acetyltransferase-acetate kinase pathway, acetyl-CoA => acetate (M00579)
  Pentose phosphate pathway, archaea, fructose-6P => ribose-5P (M00580)
